Inositol phosphate metabolism in Pseudomonas fluorescens (strain Pf0-1)
Subsystem of Path2Models BMID000000141144, a genome-scale metabolic model of Pseudomonas fluorescens (strain Pf0-1). It holds 7 reactions and 7 genes.
The model assigns no subsystems; reactions are grouped by the KEGG pathway of their KEGG reaction, so a group may be only a fragment of its pathway. Arrows are two-way because the pipeline did not curate directions.

1. D-glyceraldehyde-3-phosphate aldose-ketose-isomerase (MNXR5115_i), EC 5.3.1.1
   glycerone phosphate <=> D-glyceraldehyde 3-phosphate  (intracellular)
   Genes: Pfl01_0775 or MetaCyc_GJBD_790_MONOMER
   KEGG R01015

2. 1D-myo-Inositol 4-phosphate phosphohydrolase (MNXR3547_i), EC 3.1.3.25
   H2O + 1D-myo-inositol 4-phosphate(2-) <=> myo-inositol + phosphate  (intracellular)
   Genes: Pfl01_4616
   KEGG R01186

3. 1D-myo-Inositol 3-phosphate phosphohydrolase (MNXR3546_i), EC 3.1.3.25
   H2O + 1D-myo-inositol 3-phosphate(2-) <=> myo-inositol + phosphate  (intracellular)
   Genes: Pfl01_4616 or MetaCyc_GJBD_4682_MONOMER
   KEGG R01187

4. 1D-myo-Inositol 1-phosphate phosphohydrolase (MNXR3542_i), EC 3.1.3.25
   H2O + 1D-myo-inositol 1-phosphate(2-) <=> myo-inositol + phosphate  (intracellular)
   Genes: Pfl01_4616 or MetaCyc_GJBD_4682_MONOMER
   KEGG R01185

5. 1D-myo-inositol-3-phosphate lyase (isomerizing) (MNXR60386_i), EC 5.5.1.4
   beta-D-glucose 6-phosphate(2-) <=> 1D-myo-inositol 3-phosphate(2-)  (intracellular)
   KEGG R07324

6. 3-Oxopropanoate:NAD+ oxidoreductase (decarboxylating, CoA-acetylating) (MNXR3607_i), EC 1.2.1.-, 1.2.1.18, 1.2.1.27
   CoA + 3-oxopropanoate + NAD(+) <=> NADH(2-) + CO(2) + acetyl-CoA(4-)  (intracellular)
   Genes: Pfl01_0686 or Pfl01_0695 or MetaCyc_GJBD_696_MONOMER
   KEGG R00705

7. 3-Oxopropanoate:NADP+ oxidoreductase (decarboxylating, CoA-acetylating) (MNXR5704_i), EC 1.2.1.-, 1.2.1.18
   CO(2) + acetyl-CoA(4-) + NADPH <=> CoA + 3-oxopropanoate + NADP(+)  (intracellular)
   Genes: Pfl01_0686 or Pfl01_0695
   KEGG R00706

Genes: Pfl01_0775, MetaCyc_GJBD_790_MONOMER, Pfl01_0686, Pfl01_0695, MetaCyc_GJBD_696_MONOMER, Pfl01_4616, MetaCyc_GJBD_4682_MONOMER